Cardiolipin Biosynthesis CL(15:0/16:1(9Z)/16:1(9Z)/18:1(9Z)) (SMP0097862, PW098885)

Organism: Drosophila melanogaster
Category: Metabolite Pathway / Metabolic

Steps
1. NADH + Dihydroxyacetone phosphate + Hydrogen Ion => NAD + Glycerol 3-phosphate; catalyst: Glycerol-3-phosphate dehydrogenase [NAD(+)], cytoplasmic (Gpdh)
2. Pentadecanoyl-CoA + Glycerol 3-phosphate => Coenzyme A + LPA(15:0/0:0); catalyst: BcDNA.GH07066 (mino)
3. LPA(15:0/0:0) + Palmitoleyl-CoA => Coenzyme A + PA(15:0/16:1(9Z)); catalyst: 1-acyl-sn-glycerol-3-phosphate acyltransferase (Agpat1)
4. Transport: PA(15:0/16:1(9Z)) [Mitochondrial Outer Membrane] => PA(15:0/16:1(9Z)) [Mitochondrial Inner Membrane]
5. Cytidine triphosphate + PA(15:0/16:1(9Z)) => CDP-DG(15:0/16:1(9Z)) + Pyrophosphate; catalyst: Phosphatidate cytidylyltransferase (CdsA-RA); EC 2.7.7.41
6. CDP-DG(15:0/16:1(9Z)) + Glycerol 3-phosphate => Cytidine monophosphate + PGP(15:0/16:1(9Z)); catalyst: CDP-diacylglycerol--glycerol-3-phosphate 3-phosphatidyltransferase (PL D); EC 2.7.8.5
7. Water + PGP(15:0/16:1(9Z)) => PG(15:0/16:1(9Z)) + Phosphate; catalyst: Phosphatidylglycerophosphatase and protein-tyrosine phosphatase 1 (PTPMT1)
8. PG(15:0/16:1(9Z)) + CDP-DG(16:1(9Z)/18:1(9Z)) => Cytidine monophosphate + CL(15:0/16:1(9Z)/16:1(9Z)/18:1(9Z)); catalyst: Probable cardiolipin synthase (CMP-forming) (CLS)

Linked pathways
Glycolysis via Dihydroxyacetone phosphate

Proteins
Phosphatidate cytidylyltransferase (CdsA-RA, B6IDT4); BcDNA.GH07066 (mino, Q9Y137); 1-acyl-sn-glycerol-3-phosphate acyltransferase (Agpat1, Q9VYJ4); Glycerol-3-phosphate dehydrogenase [NAD(+)], cytoplasmic (Gpdh, Q9VML0); CDP-diacylglycerol--glycerol-3-phosphate 3-phosphatidyltransferase (PL D, Q9VE36); Phosphatidylglycerophosphatase and protein-tyrosine phosphatase 1 (PTPMT1, Q9VCI6); Probable cardiolipin synthase (CMP-forming) (CLS, Q9VBN4)

Metabolites
CDP-DG(15:0/16:1(9Z)); CDP-DG(16:1(9Z)/18:1(9Z)); CL(15:0/16:1(9Z)/16:1(9Z)/18:1(9Z)); Coenzyme A; Cytidine monophosphate; Cytidine triphosphate; Dihydroxyacetone phosphate; Glycerol 3-phosphate; Hydrogen Ion; LPA(15:0/0:0); NAD; NADH; PA(15:0/16:1(9Z)); PG(15:0/16:1(9Z)); PGP(15:0/16:1(9Z)); Palmitoleyl-CoA; Pentadecanoyl-CoA; Phosphate; Pyrophosphate; Water

Description
Cardiolipin (CL) is an important component of the inner mitochondrial membrane where it constitutes about 20% of the total lipid composition. It is essential for the optimal function of numerous enzymes that are involved in mitochondrial energy metabolism (Wikipedia). Cardiolipin biosynthesis occurs mainly in the mitochondria, but there also exists an alternative synthesis route for CDP-diacylglycerol that takes place in the endoplasmic reticulum. This second route may supplement this pathway. All membrane-localized enzymes are coloured dark green in the image. First, dihydroxyacetone phosphate (or glycerone phosphate) from glycolysis is used by the cytosolic enzyme glycerol-3-phosphate dehydrogenase [NAD(+)] to synthesize sn-glycerol 3-phosphate. Second, the mitochondrial outer membrane enzyme glycerol-3-phosphate acyltransferase esterifies an acyl-group to the sn-1 position of sn-glycerol 3-phosphate to form 1-acyl-sn-glycerol 3-phosphate (lysophosphatidic acid or LPA). Third, the enzyme 1-acyl-sn-glycerol-3-phosphate acyltransferase converts LPA into phosphatidic acid (PA or 1,2-diacyl-sn-glycerol 3-phosphate) by esterifying an acyl-group to the sn-2 position of the glycerol backbone. PA is then transferred to the inner mitochondrial membrane to continue cardiolipin synthesis. Fourth, magnesium-dependent phosphatidate cytidylyltransferase catalyzes the conversion of PA into CDP-diacylglycerol. Fifth, CDP-diacylglycerol--glycerol-3-phosphate 3-phosphatidyltransferase synthesizes phosphatidylglycerophosphate (PGP). Sixth, phosphatidylglycerophosphatase and protein-tyrosine phosphatase dephosphorylates PGP to form phosphatidylglycerol (PG). Last, cardiolipin synthase catalyzes the synthesis of cardiolipin by transferring a phosphatidyl group from a second CDP-diacylglycerol to PG. It requires a divalent metal cation cofactor.

References
PMID 21676256, PMID 22409430, PMID 21985965, PMID 10731132, PMID 12537568, PMID 12537572